A KEGG organism pathway
Organism: Desulfocapsa sulfexigens (Prokaryotes > Bacteria > Thermodesulfobacteriota > Desulfocapsa)
The steps and any description are KEGG's general ones. This genome's genes are matched to them by orthology.

Reactions
2-Hydroxymuconate <=> gamma-Oxalocrotonate (R03966, EC 5.3.2.6). Catalysed by 4-oxalocrotonate tautomerase: UWK_00275, UWK_00425.
Acetaldehyde => Acetyl-CoA. Acetaldehyde + CoA + NAD+ <=> Acetyl-CoA + NADH + H+ (R00228, EC 1.2.1.10). Catalysed by acetaldehyde dehydrogenase / alcohol dehydrogenase: UWK_01179.
2-Hydroxy-5-methyl-cis,cis-muconate <=> 2-Oxo-5-methyl-cis-muconate (R05389, EC 5.3.2.6). Catalysed by 4-oxalocrotonate tautomerase: UWK_00275, UWK_00425.
2-Carboxy-2,5-dihydro-5-oxofuran-2-acetate => 2-Oxo-2,3-dihydrofuran-5-acetate. 2-Carboxy-2,5-dihydro-5-oxofuran-2-acetate <=> 2-Oxo-2,3-dihydrofuran-5-acetate + CO2 (R03470, EC 4.1.1.44). Catalysed by 4-carboxymuconolactone decarboxylase: UWK_01419.
Phenol => 4-Hydroxybenzoate. 4-Hydroxybenzoate <=> Phenol + CO2 (R01238, EC 4.1.1.61). Catalysed by flavin prenyltransferase: UWK_02739.
6-Hydroxyhexanoic acid => Adipate semialdehyde. 6-Hydroxyhexanoic acid + NADP+ <=> Adipate semialdehyde + NADPH + H+ (R05231, EC 1.1.1.2). Catalysed by alcohol dehydrogenase (NADP+): UWK_02985.
1-Hydroxymethylnaphthalene => 1-Naphthaldehyde. 1-Hydroxymethylnaphthalene + NAD+ <=> 1-Naphthaldehyde + NADH + H+ (R06917, EC 1.1.1.1). Catalysed by acetaldehyde dehydrogenase / alcohol dehydrogenase: UWK_01179.
(2-Naphthyl)methanol => 2-Naphthaldehyde. (2-Naphthyl)methanol + NAD+ <=> 2-Naphthaldehyde + NADH + H+ (R06927, EC 1.1.1.1). Catalysed by acetaldehyde dehydrogenase / alcohol dehydrogenase: UWK_01179.

The pathway described above: Degradation of aromatic compounds - Desulfocapsa sulfexigens
KEGG pathway dsf01220
Class: Pathway map
